A KEGG organism pathway
Organism: Bifidobacterium breve UCC2003 (Prokaryotes > Bacteria > Actinomycetota > Bifidobacterium)
Projected from a reference pathway through KEGG orthologs, so not all of it need apply to this organism.

Reactions
  di-trans,poly-cis-Undecaprenyl diphosphate => di-trans,poly-cis-Undecaprenyl phosphate. di-trans,poly-cis-Undecaprenyl diphosphate + H2O <=> di-trans,poly-cis-Undecaprenyl phosphate + Orthophosphate (R05627, EC 3.6.1.27). Catalysed by undecaprenyl-diphosphatase: bacA (Bbr_1007).
  UDP-N-acetyl-D-glucosamine + di-trans,poly-cis-Undecaprenyl phosphate => N-Acetyl-alpha-D-glucosaminyl-diphospho-ditrans,octacis-undecaprenol. UDP-N-acetyl-D-glucosamine + di-trans,poly-cis-Undecaprenyl phosphate <=> N-Acetyl-alpha-D-glucosaminyl-diphospho-ditrans,octacis-undecaprenol + UMP (R12859, EC 2.7.8.33). Catalysed by UDP-GlcNAc:undecaprenyl-phosphate/decaprenyl-phosphate GlcNAc-1-phosphate transferase: rfe (Bbr_1473).
  UDP-D-glucose + 1,2-Diacyl-sn-glycerol => alpha-Glc-DAG. UDP-D-glucose + 1,2-Diacyl-sn-glycerol <=> UDP + alpha-Glc-DAG (R12902, EC 2.4.1.337). Catalysed by 1,2-diacylglycerol 3-alpha-glucosyltransferase: Bbr_0601.

Name of this pathway: Teichoic acid biosynthesis - Bifidobacterium breve UCC2003
KEGG pathway bbru00552
Class: Metabolism > Glycan biosynthesis and metabolism
